One subsystem of ecModel_batch (SysBioChalmers/EnzymeConstrained_humanModels), a genome-scale metabolic model of Homo sapiens: 63 reactions and 24 genes.

reaction | equation | compartment | EC | gene rule | PMID
(No1) | acetoacetyl-CoA [cytosol] + acetyl-CoA [cytosol] + H2O [cytosol] + 0.0066613 prot_Q01581 [extracellular] → CoA [cytosol] + H+ [cytosol] + HMG-CoA [cytosol] | several | - | HMGCS1 | -
(No1) | (R)-5-diphosphomevalonate [cytosol] + ATP [cytosol] + 6.1728e-05 prot_P53602 [extracellular] → ADP [cytosol] + CO2 [cytosol] + isopentenyl-pPP [cytosol] + Pi [cytosol] | several | - | MVD | -
(arm) | dimethylallyl-PP + isopentenyl-pPP → pmet_HMR_1457 | cytosol | - | GGPS1 or FDPS | -
(No1) | 2.8935e-08 prot_O95749 [extracellular] + pmet_HMR_1457 [cytosol] → geranyl-PP [cytosol] + PPi [cytosol] | several | - | GGPS1 | -
(arm) | geranyl-PP + isopentenyl-pPP → pmet_HMR_1460 | cytosol | - | GGPS1 or FDPS | -
(No1) | 2.8935e-08 prot_O95749 [extracellular] + pmet_HMR_1460 [cytosol] → farnesyl-PP [cytosol] + PPi [cytosol] | several | - | GGPS1 | -
(No2) | 0.00024428 prot_P14324 [extracellular] + pmet_HMR_1460 [cytosol] → farnesyl-PP [cytosol] + PPi [cytosol] | several | - | FDPS | -
(No2) | 0.00024428 prot_P14324 [extracellular] + pmet_HMR_1457 [cytosol] → geranyl-PP [cytosol] + PPi [cytosol] | several | - | FDPS | -
(No1) | H+ [cytosol] + NADPH [cytosol] + zymosterol [cytosol] + 0.0016244 prot_Q15392 [extracellular] → cholestenol [cytosol] + NADP+ [cytosol] | several | - | DHCR24 | -
(No1) | HMG-CoA [mitochondria] + 0.0021872 prot_P35914 [extracellular] → acetoacetate [mitochondria] + acetyl-CoA [mitochondria] | several | - | HMGCL | -
(No1) | acetoacetate [mitochondria] + ATP [mitochondria] + CoA [mitochondria] + 6.3371e-05 prot_Q86V21 [extracellular] → acetoacetyl-CoA [mitochondria] + AMP [mitochondria] + PPi [mitochondria] | several | - | AACS | -
(No1) | 2 H+ [peroxisome] + HMG-CoA [peroxisome] + 2 NADPH [peroxisome] + 0.012077 prot_P04035 [extracellular] → (R)-mevalonate [peroxisome] + CoA [peroxisome] + 2 NADP+ [peroxisome] | several | - | HMGCR | -
Mevalonate Kinase (ATP) (No1) | (R)-mevalonate [peroxisome] + ATP [peroxisome] + 1.2684e-05 prot_Q03426 [extracellular] → ADP [peroxisome] + H+ [peroxisome] + (R)-5-phosphomevalonate [peroxisome] | several | - | MVK | -
Phosphomevalonate Kinase (No1) | ATP [peroxisome] + (R)-5-phosphomevalonate [peroxisome] + 8.1699e-05 prot_Q15126 [extracellular] → ADP [peroxisome] + (R)-5-diphosphomevalonate [peroxisome] | several | - | PMVK | -
Diphosphomevalonate Decarboxylase (No1) | ATP [peroxisome] + (R)-5-diphosphomevalonate [peroxisome] + 6.1728e-05 prot_P53602 [extracellular] → ADP [peroxisome] + CO2 [peroxisome] + isopentenyl-pPP [peroxisome] + Pi [peroxisome] | several | - | MVD | -
Dimethylallyltranstransferase (No1) | isopentenyl-pPP [peroxisome] + dimethylallyl-PP [peroxisome] + 0.00024428 prot_P14324 [extracellular] → PPi [peroxisome] + geranyl-PP [peroxisome] | several | - | FDPS | -
Geranyltranstransferase (No1) | isopentenyl-pPP [peroxisome] + geranyl-PP [peroxisome] + 0.00024428 prot_P14324 [extracellular] → PPi [peroxisome] + farnesyl-PP [peroxisome] | several | - | FDPS | -
Isopentenyl-Diphosphate D-Isomerase (No1) | isopentenyl-pPP [peroxisome] + 0.00052809 prot_Q13907 [extracellular] → dimethylallyl-PP [peroxisome] | several | - | IDI1 | -
Isopentenyl-Diphosphate D-Isomerase (reversible) (No1) | dimethylallyl-PP [peroxisome] + 0.00052809 prot_Q13907 [extracellular] → isopentenyl-pPP [peroxisome] | several | - | IDI1 | -
Hydroxymethylglutaryl Coenzyme A Lyase (No1) | HMG-CoA [peroxisome] + 0.0021872 prot_P35914 [extracellular] → acetyl-CoA [peroxisome] + acetoacetate [peroxisome] | several | - | HMGCL | -
(reversible) (No1) | 2 acetyl-CoA [peroxisome] + 3.0864e-07 prot_Q9BWD1 [extracellular] → acetoacetyl-CoA [peroxisome] + CoA [peroxisome] | several | - | ACAT2 | -
(No1) | acetoacetyl-CoA [peroxisome] + CoA [peroxisome] + 9.4162e-06 prot_Q9BWD1 [extracellular] → 2 acetyl-CoA [peroxisome] | several | - | ACAT2 | -
Hydrolysis of 1-Gamma-Linolenoyl-Cholesterol, Cholesterol-Ester (18:3, Delta 6, 9, 12) (No1) | H2O [lysosome] + 1-Gamma-Linolenoyl-Cholesterol, Cholesterol-Ester (18:3, Delta 6, 9, 12) [lysosome] + 6.7022e-07 prot_P38571 [extracellular] → cholesterol [lysosome] + gamma-linolenate [lysosome] + H+ [lysosome] | several | - | LIPA | -
Hydrolysis of 1-Linoleoyl-Cholesterol, Cholesterol-Ester (18:2, Delta 9, 12) (No1) | H2O [lysosome] + 1-Linoleoyl-Cholesterol, Cholesterol-Ester (18:2, Delta 9, 12) [lysosome] + 6.7022e-07 prot_P38571 [extracellular] → cholesterol [lysosome] + H+ [lysosome] + linoleate [lysosome] | several | - | LIPA | -
Hydrolysis of 1-Vaccenoyl-Cholesterol, Cholesterol-Ester (18:1, Delta 11) (No1) | H2O [lysosome] + 1-Vaccenoyl-Cholesterol, Cholesterol-Ester (18:1, Delta 11) [lysosome] + 6.7022e-07 prot_P38571 [extracellular] → cholesterol [lysosome] + cis-vaccenic acid [lysosome] + H+ [lysosome] | several | - | LIPA | -
Hydrolysis of 1-Timnodnoyl-Cholesterol, Cholesterol-Ester (20:5, Delta 5, 8, 11, 14, 17) (No1) | H2O [lysosome] + 1-Timnodnoyl-Cholesterol, Cholesterol-Ester (20:5, Delta 5,8,11,14,17) [lysosome] + 6.7022e-07 prot_P38571 [extracellular] → cholesterol [lysosome] + EPA [lysosome] + H+ [lysosome] | several | - | LIPA | -
Hydrolysis of Cholesteryl Arachidonate, Cholesterol-Ester (20:4, Delta 5, 8, 11, 14) (No1) | H2O [lysosome] + Cholesteryl Arachidonate, Cholesterol-Ester (20:4, Delta 5,8,11,14) [lysosome] + 6.7022e-07 prot_P38571 [extracellular] → arachidonate [lysosome] + cholesterol [lysosome] + H+ [lysosome] | several | - | LIPA | -
Hydrolysis of Cholesteryl Docosahexanoate, Cholesterol-Ester (22:6, Delta 4, 7, 10, 13, 16, 19) (No1) | H2O [lysosome] + Cholesteryl Docosahexanoate, Cholesterol-Ester (22:6, Delta 4,7,10,13,16,19) [lysosome] + 6.7022e-07 prot_P38571 [extracellular] → cholesterol [lysosome] + DHA [lysosome] + H+ [lysosome] | several | - | LIPA | -
C-14 Sterol Reductase (No1) | H+ [endoplasmic reticulum] + NADPH [endoplasmic reticulum] + 4,4-dimethyl-5alpha-cholesta-8,14,24-trien-3beta-ol [endoplasmic reticulum] + 0.00429 prot_O76062 [extracellular] → NADP+ [endoplasmic reticulum] + 14-demethyllanosterol [endoplasmic reticulum] | several | - | TM7SF2 | -
C-4 Sterol Methyl Oxidase (4, 4-Dimethylzymosterol) (No1) | 3 H+ [endoplasmic reticulum] + 3 NADPH [endoplasmic reticulum] + 3 O2 [endoplasmic reticulum] + 14-demethyllanosterol [endoplasmic reticulum] + 3.5311e-05 prot_Q15800 [extracellular] → 4 H2O [endoplasmic reticulum] + 3 NADP+ [endoplasmic reticulum] + 4alpha-carboxy-4beta-methyl-5alpha-cholesta-8,24-dien-3beta-ol [endoplasmic reticulum] | several | - | MSMO1 | -
C-3 Sterol Dehydrogenase (4-Methylzymosterol) (No1) | NADP+ [endoplasmic reticulum] + 4alpha-carboxy-4beta-methyl-5alpha-cholesta-8,24-dien-3beta-ol [endoplasmic reticulum] + 1.1067e-06 prot_Q15738 [extracellular] → CO2 [endoplasmic reticulum] + H+ [endoplasmic reticulum] + NADPH [endoplasmic reticulum] + 3-keto-4-methylzymosterol [endoplasmic reticulum] | several | - | NSDHL | -
C-4 Methyl Sterol Oxidase (No1) | NADP+ [endoplasmic reticulum] + O2 [endoplasmic reticulum] + 3-keto-4-methylzymosterol [endoplasmic reticulum] + 1.1067e-06 prot_Q15738 [extracellular] → CO2 [endoplasmic reticulum] + H+ [endoplasmic reticulum] + NADPH [endoplasmic reticulum] + Zymosterol Intermediate 2 [endoplasmic reticulum] | several | - | NSDHL | -
C-3 Sterol Keto Reductase (Zymosterol) (No1) | H+ [endoplasmic reticulum] + NADPH [endoplasmic reticulum] + Zymosterol Intermediate 2 [endoplasmic reticulum] + 1.4172e-06 prot_P51659 [extracellular] → NADP+ [endoplasmic reticulum] + zymosterol [endoplasmic reticulum] | several | - | HSD17B4 | -
3-Beta-Hydroxysteroid-Delta (8), Delta (7)-Isomerase (No1) | zymosterol [endoplasmic reticulum] + 0.00065669 prot_Q15125 [extracellular] → 5alpha-cholesta-7,24-dien-3beta-ol [endoplasmic reticulum] | several | - | EBP | -
Lathosterol Oxidase (No1) | H+ [endoplasmic reticulum] + NADPH [endoplasmic reticulum] + O2 [endoplasmic reticulum] + 5alpha-cholesta-7,24-dien-3beta-ol [endoplasmic reticulum] + 0.00079365 prot_O75845 [extracellular] → 2 H2O [endoplasmic reticulum] + NADP+ [endoplasmic reticulum] + 7-dehydrodesmosterol [endoplasmic reticulum] | several | - | SC5D | -
7-Dehydrocholesterol Reductase (No1) | H+ [endoplasmic reticulum] + NADPH [endoplasmic reticulum] + 7-dehydrodesmosterol [endoplasmic reticulum] + 0.50547 prot_Q9UBM7 [extracellular] → NADP+ [endoplasmic reticulum] + desmosterol [endoplasmic reticulum] | several | - | DHCR7 | -
24-Dehydrocholesterol Reductase [Precursor] (No1) | FADH2 [endoplasmic reticulum] + desmosterol [endoplasmic reticulum] + 2.9301e-06 prot_Q15392 [extracellular] → cholesterol [endoplasmic reticulum] + FAD [endoplasmic reticulum] | several | - | DHCR24 | -
Desmosterol Reductase (No1) | H+ [endoplasmic reticulum] + NADPH [endoplasmic reticulum] + desmosterol [endoplasmic reticulum] + 0.0016244 prot_Q15392 [extracellular] → cholesterol [endoplasmic reticulum] + NADP+ [endoplasmic reticulum] | several | - | DHCR24 | -
Lanosterol D24-Reductase (reversible) (No1) | H+ [endoplasmic reticulum] + NADPH [endoplasmic reticulum] + 5alpha-cholesta-7,24-dien-3beta-ol [endoplasmic reticulum] + 0.0016244 prot_Q15392 [extracellular] → NADP+ [endoplasmic reticulum] + lathosterol [endoplasmic reticulum] | several | - | DHCR24 | -
Lathosterol Oxidase (No1) | H+ [endoplasmic reticulum] + NADPH [endoplasmic reticulum] + O2 [endoplasmic reticulum] + lathosterol [endoplasmic reticulum] + 0.00079365 prot_O75845 [extracellular] → 2 H2O [endoplasmic reticulum] + NADP+ [endoplasmic reticulum] + provitamin D3 [endoplasmic reticulum] | several | - | SC5D | -
7-Dehydrocholesterol Reductase (No1) | H+ [endoplasmic reticulum] + NADPH [endoplasmic reticulum] + provitamin D3 [endoplasmic reticulum] + 0.50547 prot_Q9UBM7 [extracellular] → cholesterol [endoplasmic reticulum] + NADP+ [endoplasmic reticulum] | several | - | DHCR7 | -
Lanosterol D24-Reductase (No1) | NADP+ [endoplasmic reticulum] + lathosterol [endoplasmic reticulum] + 2.9301e-06 prot_Q15392 [extracellular] → H+ [endoplasmic reticulum] + NADPH [endoplasmic reticulum] + 5alpha-cholesta-7,24-dien-3beta-ol [endoplasmic reticulum] | several | - | DHCR24 | -
5Alpha-Cholest-7-En-3Beta-Ol Delta7-Delta8-Isomerase (No1) | lathosterol [endoplasmic reticulum] + 0.00065669 prot_Q15125 [extracellular] → cholestenol [endoplasmic reticulum] | several | - | EBP | -
3-Beta-Hydroxysteroid-Delta (8), Delta (7)-Isomerase (No1) | cholestenol [endoplasmic reticulum] + 0.00065669 prot_Q15125 [extracellular] → lathosterol [endoplasmic reticulum] | several | - | EBP | -
Delta24-Sterol Reductase (reversible) (No1) | NADP+ [endoplasmic reticulum] + cholestenol [endoplasmic reticulum] + 2.9301e-06 prot_Q15392 [extracellular] → H+ [endoplasmic reticulum] + NADPH [endoplasmic reticulum] + zymosterol [endoplasmic reticulum] | several | - | DHCR24 | -
Delta24-Sterol Reductase (No1) | H+ [endoplasmic reticulum] + NADPH [endoplasmic reticulum] + zymosterol [endoplasmic reticulum] + 0.0016244 prot_Q15392 [extracellular] → NADP+ [endoplasmic reticulum] + cholestenol [endoplasmic reticulum] | several | - | DHCR24 | -
5Alpha-Cholest-7-En-3Beta-Ol Delta7-Delta8-Isomerase (reversible) (No1) | cholestenol [endoplasmic reticulum] + 0.00065669 prot_Q15125 [extracellular] → lathosterol [endoplasmic reticulum] | several | - | EBP | -
C-4 Methyl Sterol Oxidase (arm) | NAD+ + O2 + 3-keto-4-methylzymosterol → pmet_C4STMO2r | endoplasmic reticulum | - | MSMO1 or NSDHL | -
C-4 Methyl Sterol Oxidase (No1) | 1.7147e-05 prot_Q15800 [extracellular] + pmet_C4STMO2r [endoplasmic reticulum] → CO2 [endoplasmic reticulum] + H+ [endoplasmic reticulum] + NADH [endoplasmic reticulum] + Zymosterol Intermediate 2 [endoplasmic reticulum] | several | - | MSMO1 | -
C-4 Methyl Sterol Oxidase (No2) | 1.5288e-07 prot_Q15738 [extracellular] + pmet_C4STMO2r [endoplasmic reticulum] → CO2 [endoplasmic reticulum] + H+ [endoplasmic reticulum] + NADH [endoplasmic reticulum] + Zymosterol Intermediate 2 [endoplasmic reticulum] | several | - | NSDHL | -
C-3 Sterol Dehydrogenase (4-Methylzymosterol) (No1) | NAD+ [endoplasmic reticulum] + 4alpha-carboxy-4beta-methyl-5alpha-cholesta-8,24-dien-3beta-ol [endoplasmic reticulum] + 1.5288e-07 prot_Q15738 [extracellular] → CO2 [endoplasmic reticulum] + H+ [endoplasmic reticulum] + NADH [endoplasmic reticulum] + 3-keto-4-methylzymosterol [endoplasmic reticulum] | several | - | NSDHL | -
4, 4-Dimethyl-5A-Cholesta-8, 24-Dien-3B-Ol:NADP+ D14-Oxidoreductase (No1) | NADP+ [endoplasmic reticulum] + 14-demethyllanosterol [endoplasmic reticulum] + 0.00429 prot_O76062 [extracellular] → H+ [endoplasmic reticulum] + NADPH [endoplasmic reticulum] + 4,4-dimethyl-5alpha-cholesta-8,14,24-trien-3beta-ol [endoplasmic reticulum] | several | - | TM7SF2 | -
4, 4-Dimethyl-5A-Cholesta-8, 24-Dien-3B-Ol:NADP+ D14-Oxidoreductase (reversible) (No1) | H+ [endoplasmic reticulum] + NADPH [endoplasmic reticulum] + 4,4-dimethyl-5alpha-cholesta-8,14,24-trien-3beta-ol [endoplasmic reticulum] + 0.00429 prot_O76062 [extracellular] → NADP+ [endoplasmic reticulum] + 14-demethyllanosterol [endoplasmic reticulum] | several | - | TM7SF2 | -
Lanosterol Synthase (No1) | squalene 2,3-oxide [endoplasmic reticulum] + 6.8144e-05 prot_P48449 [extracellular] → lanosterol [endoplasmic reticulum] | several | - | LSS | -
Lanosterol, NADPH:Oxygen Oxidoreductase (14-Methyl Cleaving) (No1) | 2 H+ [endoplasmic reticulum] + 3 NADPH [endoplasmic reticulum] + 3 O2 [endoplasmic reticulum] + lanosterol [endoplasmic reticulum] + 0.044092 prot_Q16850 [extracellular] → formate [endoplasmic reticulum] + 4 H2O [endoplasmic reticulum] + 3 NADP+ [endoplasmic reticulum] + 4,4-dimethyl-5alpha-cholesta-8,14,24-trien-3beta-ol [endoplasmic reticulum] | several | - | CYP51A1 | -
Squalene Epoxidase, Endoplasmic Reticular (NADP) (No1) | H+ [endoplasmic reticulum] + NADPH [endoplasmic reticulum] + O2 [endoplasmic reticulum] + squalene [endoplasmic reticulum] + 0.015179 prot_Q14534 [extracellular] → H2O [endoplasmic reticulum] + NADP+ [endoplasmic reticulum] + squalene 2,3-oxide [endoplasmic reticulum] | several | - | SQLE | -
Squalene Synthase (No1) | H+ [endoplasmic reticulum] + NADPH [endoplasmic reticulum] + 2 farnesyl-PP [endoplasmic reticulum] + 0.00058113 prot_P37268 [extracellular] → NADP+ [endoplasmic reticulum] + 2 PPi [endoplasmic reticulum] + squalene [endoplasmic reticulum] | several | - | FDFT1 | -
Presqualene Diphosphate:Farnesyl-Diphosphate Farnesyltransferase (reversible) (No1) | NADP+ [endoplasmic reticulum] + PPi [endoplasmic reticulum] + squalene [endoplasmic reticulum] + 8.4175e-05 prot_P37268 [extracellular] → H+ [endoplasmic reticulum] + NADPH [endoplasmic reticulum] + presqualene-PP [endoplasmic reticulum] | several | - | FDFT1 | -
Presqualene Diphosphate:Farnesyl-Diphosphate Farnesyltransferase (No1) | H+ [endoplasmic reticulum] + NADPH [endoplasmic reticulum] + presqualene-PP [endoplasmic reticulum] + 0.00058113 prot_P37268 [extracellular] → NADP+ [endoplasmic reticulum] + PPi [endoplasmic reticulum] + squalene [endoplasmic reticulum] | several | - | FDFT1 | -
Farnesyl-Diphosphate:Farnesyl-Diphosphate Farnesyltransferase (reversible) (No1) | PPi [endoplasmic reticulum] + presqualene-PP [endoplasmic reticulum] + 8.4175e-05 prot_P37268 [extracellular] → 2 farnesyl-PP [endoplasmic reticulum] | several | - | FDFT1 | -
Farnesyl-Diphosphate:Farnesyl-Diphosphate Farnesyltransferase (No1) | 2 farnesyl-PP [endoplasmic reticulum] + 8.4175e-05 prot_P37268 [extracellular] → PPi [endoplasmic reticulum] + presqualene-PP [endoplasmic reticulum] | several | - | FDFT1 | -
Delta14-Sterol Reductase (No1) | H+ [cytosol] + NADPH [cytosol] + 4,4-Dimethylcholesta-8(9),14-Dien-3Beta-Ol [cytosol] + 0.00429 prot_O76062 [extracellular] → 4,4-dimethyl-5alpha-cholesta-8-en-3-beta-ol [cytosol] + NADP+ [cytosol] | several | - | TM7SF2 | -
Delta14-Sterol Reductase (reversible) (No1) | 4,4-dimethyl-5alpha-cholesta-8-en-3-beta-ol [cytosol] + NADP+ [cytosol] + 0.00429 prot_O76062 [extracellular] → H+ [cytosol] + NADPH [cytosol] + 4,4-Dimethylcholesta-8(9),14-Dien-3Beta-Ol [cytosol] | several | - | TM7SF2 | -

Genes: HMGCS1, MVD, GGPS1, FDPS, DHCR24, AACS, HMGCL, ACAT2, HMGCR, TM7SF2, NSDHL, HSD17B4, MSMO1, DHCR7, EBP, IDI1, LSS, SC5D, MVK, PMVK, SQLE, FDFT1, CYP51A1, LIPA

Subsystem: Cholesterol metabolism